A KEGG organism pathway
Organism: Serratia sp. NGAS9 (Prokaryotes > Bacteria > Enterobacteria > Serratia)
Derived from the reference map by orthology, which does not show that the pathway is active here.
Only part of this genome's gene assignments is listed here.

## Reactions
- Taurine => 5-L-Glutamyl-taurine. (5-L-Glutamyl)-peptide + Taurine <=> Peptide + 5-L-Glutamyl-taurine (R01687, EC 2.3.2.2). Catalysed by gamma-glutamyltranspeptidase / glutathione hydrolase: ggt (GUC32_04660), ggt (GUC32_12200).
- Taurine => Aminoacetaldehyde + Sulfite. Taurine + 2-Oxoglutarate + Oxygen <=> Sulfite + Aminoacetaldehyde + Succinate + CO2 (R05320, EC 1.14.11.17). Catalysed by taurine dioxygenase: tauD (GUC32_22625).

This pathway is Taurine and hypotaurine metabolism - Serratia sp. NGAS9.
KEGG pathway sern00430
Class: Metabolism > Metabolism of other amino acids
